# Cardiolipin Biosynthesis CL(18:1(9Z)/20:4(5Z,8Z,11Z,14Z)/22:5(7Z,10Z,13Z,16Z,19Z)/20:4(5Z,8Z,11Z,14Z)) (SMP0071051, PW072067)

Organism: Mus musculus
Category: Metabolic

## Description
Cardiolipin (CL) is an important component of the inner mitochondrial membrane where it constitutes about 20% of the total lipid composition. It is essential for the optimal function of numerous enzymes that are involved in mitochondrial energy metabolism (Wikipedia). Cardiolipin biosynthesis occurs mainly in the mitochondria, but there also exists an alternative synthesis route for CDP-diacylglycerol that takes place in the endoplasmic reticulum. This second route may supplement this pathway. All membrane-localized enzymes are coloured dark green in the image. First, dihydroxyacetone phosphate (or glycerone phosphate) from glycolysis is used by the cytosolic enzyme glycerol-3-phosphate dehydrogenase [NAD(+)] to synthesize sn-glycerol 3-phosphate. Second, the mitochondrial outer membrane enzyme glycerol-3-phosphate acyltransferase esterifies an acyl-group to the sn-1 position of sn-glycerol 3-phosphate to form 1-acyl-sn-glycerol 3-phosphate (lysophosphatidic acid or LPA). Third, the enzyme 1-acyl-sn-glycerol-3-phosphate acyltransferase converts LPA into phosphatidic acid (PA or 1,2-diacyl-sn-glycerol 3-phosphate) by esterifying an acyl-group to the sn-2 position of the glycerol backbone. PA is then transferred to the inner mitochondrial membrane to continue cardiolipin synthesis. Fourth, magnesium-dependent phosphatidate cytidylyltransferase catalyzes the conversion of PA into CDP-diacylglycerol. Fifth, CDP-diacylglycerol--glycerol-3-phosphate 3-phosphatidyltransferase synthesizes phosphatidylglycerophosphate (PGP). Sixth, phosphatidylglycerophosphatase and protein-tyrosine phosphatase dephosphorylates PGP to form phosphatidylglycerol (PG). Last, cardiolipin synthase catalyzes the synthesis of cardiolipin by transferring a phosphatidyl group from a second CDP-diacylglycerol to PG. It requires a divalent metal cation cofactor.

## Reactions
1. NADH + Dihydroxyacetone phosphate + Hydrogen Ion => NAD + Glycerol 3-phosphate; enzyme: Glycerol-3-phosphate dehydrogenase [NAD(+)], cytoplasmic (Gpd1)
2. Oleoyl-CoA + Glycerol 3-phosphate => Coenzyme A + LPA(18:1(9Z)/0:0); enzyme: Glycerol-3-phosphate acyltransferase 1, mitochondrial (Gpam)
3. LPA(18:1(9Z)/0:0) + Arachidonyl-CoA => PA(18:1(9Z)/20:4(5Z,8Z,11Z,14Z)) + Coenzyme A; enzyme: 1-acyl-sn-glycerol-3-phosphate acyltransferase epsilon (Agpat5)
4. Transport: PA(18:1(9Z)/20:4(5Z,8Z,11Z,14Z)) [Mitochondrial Outer Membrane] => PA(18:1(9Z)/20:4(5Z,8Z,11Z,14Z)) [Mitochondrial Inner Membrane]
5. PA(18:1(9Z)/20:4(5Z,8Z,11Z,14Z)) + Cytidine triphosphate => CDP-DG(18:1(9Z)/20:4(5Z,8Z,11Z,14Z)) + Pyrophosphate; enzyme: Phosphatidate cytidylyltransferase 2 (Cds2); EC 2.7.7.41
6. CDP-DG(18:1(9Z)/20:4(5Z,8Z,11Z,14Z)) + Glycerol 3-phosphate => Cytidine monophosphate + PGP(18:1(9Z)/20:4(5Z,8Z,11Z,14Z)); enzyme: CDP-diacylglycerol--glycerol-3-phosphate 3-phosphatidyltransferase, mitochondrial (Pgs1); EC 2.7.8.5
7. Water + PGP(18:1(9Z)/20:4(5Z,8Z,11Z,14Z)) => Phosphate + PG(18:1(9Z)/20:4(5Z,8Z,11Z,14Z)); enzyme: Phosphatidylglycerophosphatase and protein-tyrosine phosphatase 1 (Ptpmt1)
8. CDP-DG(22:5(7Z,10Z,13Z,16Z,19Z)/20:4(5Z,8Z,11Z,14Z)) + PG(18:1(9Z)/20:4(5Z,8Z,11Z,14Z)) => Cytidine monophosphate + CL(18:1(9Z)/20:4(5Z,8Z,11Z,14Z)/22:5(7Z,10Z,13Z,16Z,19Z)/20:4(5Z,8Z,11Z,14Z)); enzyme: Cardiolipin synthase (CMP-forming) (Crls1)

## Linked pathways
Glycolysis via Dihydroxyacetone phosphate

## Proteins
Glycerol-3-phosphate acyltransferase 1, mitochondrial (Gpam, Q61586); Phosphatidylglycerophosphatase and protein-tyrosine phosphatase 1 (Ptpmt1, Q66GT5); CDP-diacylglycerol--glycerol-3-phosphate 3-phosphatidyltransferase, mitochondrial (Pgs1, Q8BHF7); Phosphatidate cytidylyltransferase 2 (Cds2, Q99L43); 1-acyl-sn-glycerol-3-phosphate acyltransferase epsilon (Agpat5, Q9D1E8); Cardiolipin synthase (CMP-forming) (Crls1, Q80ZM8); Glycerol-3-phosphate dehydrogenase [NAD(+)], cytoplasmic (Gpd1, P13707)

## Metabolites
Arachidonyl-CoA; CDP-DG(18:1(9Z)/20:4(5Z,8Z,11Z,14Z)); CDP-DG(22:5(7Z,10Z,13Z,16Z,19Z)/20:4(5Z,8Z,11Z,14Z)); CL(18:1(9Z)/20:4(5Z,8Z,11Z,14Z)/22:5(7Z,10Z,13Z,16Z,19Z)/20:4(5Z,8Z,11Z,14Z)); Coenzyme A; Cytidine monophosphate; Cytidine triphosphate; Dihydroxyacetone phosphate; Glycerol 3-phosphate; Hydrogen Ion; LPA(18:1(9Z)/0:0); NAD; NADH; Oleoyl-CoA; PA(18:1(9Z)/20:4(5Z,8Z,11Z,14Z)); PG(18:1(9Z)/20:4(5Z,8Z,11Z,14Z)); PGP(18:1(9Z)/20:4(5Z,8Z,11Z,14Z)); Phosphate; Pyrophosphate; Water